One subsystem of 1100700.0 (lanl/friendlyNets), a genome-scale metabolic model of Limnohabitans sp. 2KL-3: 96 reactions and 155 genes.
The model file names no subsystems; reactions are grouped by the subsystem or pathway that their identifiers have in BiGG, VMH, KEGG or MetaCyc, so a group may be only a fragment of its pathway.

- H+ [extracellular space] + Fumarate [extracellular space] <-> Fumarate [cytosol] + H+ [cytosol]. Transport of dicarboxylates, extracellular (EC 2.A.56.-.-), encoded by WP_089954326.1 or WP_089953893.1 or WP_089955980.1 or WP_089963435.1 or WP_199233496.1 or WP_089958931.1 or WP_089954359.1 or WP_089956884.1 or WP_089963529.1 or WP_089963907.1.
- Nitrite [extracellular space] + H+ [extracellular space] <-> Nitrite [cytosol] + H+ [cytosol]. nitrite transport in via proton symport, reversible, encoded by WP_199233432.1.
- Nitrate [cytosol] + 2 H+ [cytosol] + Menaquinol 8 [cytosol] <-> H2O [cytosol] + 2 H+ [extracellular space] + Nitrite [cytosol] + Menaquinone 8 [cytosol]. Nitrate reductase (Menaquinol-8) (periplasm), encoded by WP_089963233.1 or WP_194944879.1.
- Cytochrome-C-red [cytosol] + 3 H+ [extracellular space] + Nitrate [cytosol] <-> Cytochrome-C-ox [cytosol] + H2O [cytosol] + Nitrite [cytosol]. Nitrate reductase cytochrome-c type (2 protons translocated), encoded by WP_089963207.1 or WP_089963233.1 or WP_194944879.1.
- H2 [cytosol] + Ubiquinone-8 [cytosol] + 2 H+ [cytosol] -> Ubiquinol-8 [cytosol] + 2 H+ [extracellular space]. hydrogenase (ubiquinone-8: 2 protons) (periplasm) (EC 1.18.99.1), encoded by WP_089956283.1 and WP_228769358.1.
- Succinate [extracellular space] + H+ [extracellular space] <-> Succinate [cytosol] + H+ [cytosol]. Transport of succinate, extracellular (EC 2.A.56.-.-), encoded by WP_089954326.1 or WP_089953893.1 or WP_089955980.1 or WP_089963435.1 or WP_199233496.1 or WP_089958931.1 or WP_089954359.1 or WP_089956884.1 or WP_089963529.1 or WP_089963907.1.
- Pb [cytosol] + H2O [cytosol] + ATP [cytosol] -> Pb [extracellular space] + ADP [cytosol] + Phosphate [cytosol] + H+ [cytosol]. Lead (Pb+2) ABC transporter, encoded by WP_228769233.1 or WP_089959224.1.
- PPi [cytosol] + H+ [cytosol] -> PPi [extracellular space] + H+ [extracellular space]. phosphate ABC transporter permease protein, encoded by WP_089963336.1.
- Phosphoenolpyruvate [cytosol] + Salicin [extracellular space] <-> Salicin-6P [cytosol] + Pyruvate [cytosol]. salicin transport via PEP:Pyr PTS, encoded by WP_089952271.1.
- GLUM [extracellular space] + Phosphoenolpyruvate [cytosol] <-> D-Glucosamine phosphate [cytosol] + Pyruvate [cytosol]. D-glucosamine transport via PEP:Pyr PTS, encoded by WP_089952271.1.
- D-Fructose [extracellular space] + Phosphoenolpyruvate [cytosol] <-> D-fructose-1-phosphate [cytosol] + Pyruvate [cytosol]. D-fructose transport via PEP:Pyr PTS, encoded by WP_089952271.1.
- D-Mannitol [extracellular space] + Phosphoenolpyruvate [cytosol] <-> D-mannitol-1-phosphate [cytosol] + Pyruvate [cytosol]. mannitol transport via PEP:Pyr PTS, encoded by WP_089952271.1.
- Maltose [extracellular space] + Phosphoenolpyruvate [cytosol] <-> maltose-6-phosphate [cytosol] + Pyruvate [cytosol]. maltose transport via PEP:Pyr PTS, encoded by WP_089952271.1.
- Sucrose [extracellular space] + Phosphoenolpyruvate [cytosol] <-> 6-Phosphosucrose [cytosol] + Pyruvate [cytosol]. sucrose transport via PEP:Pyr PTS, encoded by WP_089952271.1.
- Dulcose [extracellular space] + Phosphoenolpyruvate [cytosol] <-> Galactitol 1-phosphate [cytosol] + Pyruvate [cytosol]. Galactitol transport via PEP:Pyr PTS, encoded by WP_089952271.1.
- N-Acetyl-D-glucosamine [extracellular space] + Phosphoenolpyruvate [cytosol] <-> N-Acetyl-D-glucosamine 6-phosphate [cytosol] + Pyruvate [cytosol]. N-Acetyl-D-glucosamine transport via PEP:Pyr PTS, encoded by WP_089952271.1.
- Ursin [extracellular space] + Phosphoenolpyruvate [cytosol] <-> Arbutin-6P [cytosol] + Pyruvate [cytosol]. arbutin transport via PEP:Pyr PTS, encoded by WP_089952271.1.
- Sorbitol [extracellular space] + Phosphoenolpyruvate [cytosol] <-> Sorbitol 6-phosphate [cytosol] + Pyruvate [cytosol]. D-sorbitol transport via PEP:Pyr PTS (periplasm), encoded by WP_089952271.1.
- D-Mannose [extracellular space] + Phosphoenolpyruvate [cytosol] <-> D-mannose-6-phosphate [cytosol] + Pyruvate [cytosol]. D-mannose transport via PEP:Pyr PTS, encoded by WP_089952271.1.
- D-Glucose [extracellular space] + Phosphoenolpyruvate [cytosol] <-> D-glucose-6-phosphate [cytosol] + Pyruvate [cytosol]. D-glucose transport via PEP:Pyr PTS, encoded by WP_089952273.1 or WP_089952271.1 or WP_089952275.1.
- TRHL [extracellular space] + Phosphoenolpyruvate [cytosol] <-> Trehalose 6-phosphate [cytosol] + Pyruvate [cytosol]. trehalose transport via PEP:Pyr PTS, encoded by WP_089952271.1.
- Cd2+ [cytosol] + H2O [cytosol] + ATP [cytosol] -> Cd2+ [extracellular space] + ADP [cytosol] + Phosphate [cytosol] + H+ [cytosol]. Cadmium-translocating P-type ATPase (EC 3.6.3.3, 3.6.3.46, 3.A.3.-.-), encoded by WP_228769233.1 or WP_089959224.1.
- Cbl [extracellular space] + H2O [cytosol] + ATP [cytosol] -> Cbl [cytosol] + ADP [cytosol] + Phosphate [cytosol] + H+ [cytosol]. Cob(1)alamin transport via ABC system (periplasm) (EC 3.6.3.33), encoded by WP_089960856.1 or WP_089960862.1.
- Glycerol-3-phosphate [extracellular space] + H2O [cytosol] + ATP [cytosol] -> ADP [cytosol] + Phosphate [cytosol] + H+ [cytosol] + Glycerol-3-phosphate [cytosol]. ATP phosphohydrolase (glycerol-3-phosphate-importing) (EC 3.6.3.20, 7.6.2.j), encoded by WP_089953810.1 or WP_089959868.1 or WP_089959865.1 or WP_089959861.1 or WP_089959857.1.
- H2O [cytosol] -> H2O [extracellular space]. H2Ot5, encoded by WP_089961078.1.
- Urea [extracellular space] + H2O [cytosol] + ATP [cytosol] -> Urea [cytosol] + ADP [cytosol] + Phosphate [cytosol] + H+ [cytosol]. Urea-ABC transport, encoded by WP_089953007.1 or WP_089953004.1 or WP_089953623.1 or WP_089953620.1 or WP_089953626.1.
- NADH [cytosol] + NADP [cytosol] + 2 H+ [extracellular space] <-> NAD [cytosol] + NADPH [cytosol] + 2 H+ [cytosol]. NAD(P) transhydrogenase (periplasm) (EC 1.6.1.1), encoded by WP_089962235.1 or WP_089962235.1 or WP_089962232.1.
- L-Leucine [extracellular space] + H2O [cytosol] + ATP [cytosol] -> L-Leucine [cytosol] + ADP [cytosol] + Phosphate [cytosol] + H+ [cytosol]. nonpolar-amino-acid-transporting ATPase (EC 3.6.3.22), encoded by WP_089956810.1 or WP_089952841.1 or WP_089957493.1 or WP_089958531.1 or WP_089962372.1 or WP_089962405.1 or WP_089952154.1 or WP_228769319.1 or WP_089952844.1 or WP_089952156.1 or WP_089962272.1 or WP_089957496.1 or WP_089956806.1 or WP_089962420.1 or WP_089958536.1 or WP_228769320.1 or WP_089953786.1 or WP_089961377.1 or WP_089961380.1 or WP_089953161.1 or WP_089963878.1 or WP_089963875.1 or WP_089961600.1 or WP_089953789.1 or WP_089953155.1 or WP_089953159.1 or WP_228769393.1 or WP_089961604.1 or WP_228769081.1.
- chromate [cytosol] + H+ [extracellular space] <-> chromate [extracellular space] + H+ [cytosol]. chromate transport out via proton antiport (EC 2.A.51.-.-), encoded by WP_089960598.1.
- NH3 [extracellular space] <-> NH3 [cytosol]. Ammonia transport via diffusion, encoded by WP_089952363.1 or WP_089961339.1.
- Ni2+ [extracellular space] + H2O [cytosol] + ATP [cytosol] -> Ni2+ [cytosol] + ADP [cytosol] + Phosphate [cytosol] + H+ [cytosol]. nickel transport via ABC system (EC 3.6.3.24, 7.2.2.i), encoded by WP_089953518.1 or WP_089953057.1 or WP_089957575.1 or WP_089960751.1 or WP_089956653.1 or WP_089956072.1 or WP_089953053.1 or WP_089953509.1 or WP_089953506.1 or WP_089956064.1 or WP_089956660.1 or WP_089957581.1 or WP_089956658.1 or WP_228769078.1 or WP_194944688.1 or WP_089953511.1 or WP_089956068.1 or WP_089960747.1 or WP_089953055.1 or WP_089957578.1.
- hexanesulfonate [extracellular space] + H2O [cytosol] + ATP [cytosol] -> hexanesulfonate [cytosol] + ADP [cytosol] + Phosphate [cytosol] + H+ [cytosol]. hexanesulfonate transport via ABC system, encoded by WP_089955566.1.
- K+ [extracellular space] + H+ [extracellular space] <-> K+ [cytosol] + H+ [cytosol]. potassium irreversible transport via proton symporter (EC 2.A.37.-.-), encoded by WP_089951807.1 or WP_089951805.1 or WP_194944846.1.
- Nicotinamide ribonucleotide [extracellular space] <-> Nicotinamide ribonucleotide [cytosol]. NMN permease (periplasm), encoded by WP_228769314.1.
- Phosphate [extracellular space] + H2O [cytosol] + ATP [cytosol] -> ADP [cytosol] + 2 Phosphate [cytosol] + H+ [cytosol]. phosphate-transporting ATPase (EC 3.6.3.27, 3.A.1.7.-, 7.3.2.1), encoded by WP_089955248.1 or WP_089954165.1 or WP_089954161.1 or WP_089954159.1.
- 0.5 O2 [cytosol] + 2.5 H+ [cytosol] + Ubiquinol-8 [cytosol] -> H2O [cytosol] + 2.5 H+ [extracellular space] + Ubiquinone-8 [cytosol]. cytochrome oxidase bo3 (ubiquinol-8: 2.5 protons), encoded by (WP_089962887.1 and WP_228769358.1) or WP_089954858.1 or (WP_089959980.1 and (WP_089956278.1 or WP_089960113.1)).
- L-Histidine [extracellular space] + H2O [cytosol] + ATP [cytosol] -> ADP [cytosol] + Phosphate [cytosol] + H+ [cytosol] + L-Histidine [cytosol]. ATP phosphohydrolase (polar-amino-acid-importing) (EC 3.6.3.21), encoded by WP_194944653.1 or WP_089955541.1 or WP_089955546.1.
- ethanesulfonate [extracellular space] + H2O [cytosol] + ATP [cytosol] -> ethanesulfonate [cytosol] + ADP [cytosol] + Phosphate [cytosol] + H+ [cytosol]. ethanesulfonate transport via ABC system, encoded by WP_089955566.1.
- Taurine [extracellular space] + H2O [cytosol] + ATP [cytosol] -> Taurine [cytosol] + ADP [cytosol] + Phosphate [cytosol] + H+ [cytosol]. ATP phosphohydrolase (taurine-importing) (EC 3.6.3.36, 3.A.1.17.-), encoded by WP_089955566.1.
- Spermidine [extracellular space] + H2O [cytosol] + ATP [cytosol] -> Spermidine [cytosol] + ADP [cytosol] + Phosphate [cytosol] + H+ [cytosol]. spermidine transport via ABC system (EC 3.6.3.31), encoded by WP_089958498.1.
- Gly-Cys [extracellular space] + H2O [cytosol] + ATP [cytosol] -> ADP [cytosol] + Phosphate [cytosol] + H+ [cytosol] + Gly-Cys [cytosol]. Gly-Cys ABC transporters (EC 3.A.1.5.-), encoded by WP_089960740.1 or WP_089960744.1.
- Putrescine [extracellular space] + H2O [cytosol] + ATP [cytosol] -> ADP [cytosol] + Phosphate [cytosol] + H+ [cytosol] + Putrescine [cytosol]. putrescine transport via ABC system (EC 3.6.3.31), encoded by WP_089958498.1.
- NADH [cytosol] + 4.5 H+ [cytosol] + Ubiquinone-8 [cytosol] <-> NAD [cytosol] + 3.5 H+ [extracellular space] + Ubiquinol-8 [cytosol]. NADH dehydrogenase (ubiquinone-8 & 3.5 protons) (EC 1.6.5.3), encoded by WP_089960496.1 and WP_089960470.1 and WP_089960501.1 and WP_089960479.1 and WP_089960493.1 and WP_089960485.1 and WP_089960498.1 and WP_089960475.1 and WP_053176930.1 and WP_089960467.1 and WP_062407863.1 and WP_089960490.1 and WP_089960474.1 and WP_089960482.1.
- Heme [extracellular space] + H2O [cytosol] + ATP [cytosol] -> ADP [cytosol] + Phosphate [cytosol] + Heme [cytosol] + H+ [cytosol]. Heme transport via ABC system, encoded by WP_089956783.1 or WP_089956782.1 or WP_089959815.1 or WP_089956786.1 or WP_228769195.1.
- L-Aspartate [extracellular space] + H2O [cytosol] + ATP [cytosol] -> ADP [cytosol] + Phosphate [cytosol] + L-Aspartate [cytosol] + H+ [cytosol]. ATP phosphohydrolase (polar-amino-acid-importing) (EC 3.6.3.21), encoded by WP_089963775.1.
- Thyminose [extracellular space] + H2O [cytosol] + ATP [cytosol] -> Thyminose [cytosol] + ADP [cytosol] + Phosphate [cytosol] + H+ [cytosol]. monosaccharide-transporting ATPase (EC 3.6.3.17), encoded by WP_089961810.1.
- H2O [cytosol] + ATP [cytosol] + Maltose [extracellular space] -> Maltose [cytosol] + ADP [cytosol] + Phosphate [cytosol] + H+ [cytosol]. Maltose-ABC transport (EC 3.6.3.18, 3.6.3.19, 3.A.1.1.-), encoded by WP_228769103.1 or WP_089953812.1.
- L-Glutamate [extracellular space] + H2O [cytosol] + ATP [cytosol] -> ADP [cytosol] + Phosphate [cytosol] + L-Glutamate [cytosol] + H+ [cytosol]. ATP phosphohydrolase (polar-amino-acid-importing) (EC 3.6.3.21), encoded by WP_089963775.1.
- Isethionate [extracellular space] + H2O [cytosol] + ATP [cytosol] -> Isethionate [cytosol] + ADP [cytosol] + Phosphate [cytosol] + H+ [cytosol]. Isethionate transport via ABC system, encoded by WP_089955566.1.
- butanesulfonate [extracellular space] + H2O [cytosol] + ATP [cytosol] -> butanesulfonate [cytosol] + ADP [cytosol] + Phosphate [cytosol] + H+ [cytosol]. butanesulfonate transport via ABC system, encoded by WP_089955566.1.
- Phosphate [cytosol] + H+ [cytosol] -> Phosphate [extracellular space] + H+ [extracellular space]. Inorganic phosphate transporter (EC 2.A.20.-.-), encoded by WP_089963336.1.
- Formate [extracellular space] + H+ [extracellular space] <-> Formate [cytosol] + H+ [cytosol]. formate transport in via proton symport, encoded by WP_089955426.1.
- Formate [cytosol] + 3 H+ [cytosol] + Ubiquinone-8 [cytosol] -> CO2 [cytosol] + 2 H+ [extracellular space] + Ubiquinol-8 [cytosol]. formate dehydrogenase (quinone-8: 2 protons) (EC 1.2.2.1), encoded by WP_089959166.1.
- Sulfate [extracellular space] + H2O [cytosol] + ATP [cytosol] -> ADP [cytosol] + Phosphate [cytosol] + Sulfate [cytosol] + H+ [cytosol]. sulfate-transporting ATPase (EC 3.6.3.25), encoded by WP_089951972.1 and WP_089951969.1 and WP_089951966.1 and (WP_089951975.1 or WP_089951977.1).
- Sulfate [extracellular space] + H+ [extracellular space] <-> Sulfate [cytosol] + H+ [cytosol]. sulfate transport in via proton symport (EC 2.A.53.-.-), encoded by WP_089952929.1 or WP_089962148.1.
- Phosphonate [extracellular space] + H2O [cytosol] + ATP [cytosol] -> Phosphonate [cytosol] + ADP [cytosol] + Phosphate [cytosol] + H+ [cytosol]. phosphonate-transporting ATPase (EC 3.6.3.28, 7.3.2.2), encoded by WP_089954229.1 or WP_089954225.1 or WP_089954233.1.
- Co2+ [cytosol] <-> Co2+ [extracellular space]. cobalt (Co+2) transport via diffusion (extracellular to periplasm), encoded by WP_089955240.1 or WP_089962218.1 or WP_194944573.1.
- Hg2+ [cytosol] + H2O [cytosol] + ATP [cytosol] -> Hg2+ [extracellular space] + ADP [cytosol] + Phosphate [cytosol] + H+ [cytosol]. Mercury (Hg+2) ABC transporter (periplasm), encoded by WP_228769233.1 or WP_089959224.1.
- Aminoethanol [extracellular space] + H+ [extracellular space] <-> H+ [cytosol] + Aminoethanol [cytosol]. ethanolamine transport in/out via proton symport (EC 2.A.3.5.-), encoded by WP_089953280.1.
- L-Cysteate [extracellular space] + H2O [cytosol] + ATP [cytosol] -> L-Cysteate [cytosol] + ADP [cytosol] + Phosphate [cytosol] + H+ [cytosol]. cysteate transport via ABC system, encoded by WP_089955566.1.
- Fe(III)dicitrate [extracellular space] + H2O [cytosol] + ATP [cytosol] -> Fe(III)dicitrate [cytosol] + ADP [cytosol] + Phosphate [cytosol] + H+ [cytosol]. Fe(III)dicitrate-ABC transport (EC 3.6.3.34, 7.2.2.r), encoded by WP_194944820.1.
- Nitrate [extracellular space] + H+ [extracellular space] <-> H+ [cytosol] + Nitrate [cytosol]. nitrate transport in via proton symport, encoded by WP_199233432.1.
- 2 H+ [cytosol] + Nitrate [cytosol] + Ubiquinol-8 [cytosol] -> H2O [cytosol] + 2 H+ [extracellular space] + Nitrite [cytosol] + Ubiquinone-8 [cytosol]. Nitrate reductase (Ubiquinol-8) (periplasm) (EC 1.7.99.4), encoded by WP_089963233.1.
- MOPS [extracellular space] + H2O [cytosol] + ATP [cytosol] -> MOPS [cytosol] + ADP [cytosol] + Phosphate [cytosol] + H+ [cytosol]. MOPS transport via ABC system, encoded by WP_089955566.1.
- 0.5 O2 [cytosol] + 2 H+ [cytosol] + Menaquinol 8 [cytosol] -> H2O [cytosol] + 2 H+ [extracellular space] + Menaquinone 8 [cytosol]. cytochrome oxidase bd (menaquinol-8: 2 protons) (periplasm), encoded by WP_228769358.1 or WP_089956278.1 or WP_089960113.1 or WP_089959980.1 or WP_089962887.1 or WP_089954858.1.
- Sulfoacetate [extracellular space] + H2O [cytosol] + ATP [cytosol] -> Sulfoacetate [cytosol] + ADP [cytosol] + Phosphate [cytosol] + H+ [cytosol]. sulfoacetate transport via ABC system, encoded by WP_089955566.1.
- 0.5 O2 [cytosol] + 6 H+ [cytosol] + 2 Cytochrome c2+ [cytosol] -> H2O [cytosol] + 4 H+ [extracellular space] + 2 Cytochrome c3+ [cytosol]. cytochrome-c oxidase (H+/e- = 2) (EC 1.9.3.1), encoded by WP_089957407.1 and WP_089957409.1 and WP_089957399.1.
- H2S2O3 [extracellular space] + H2O [cytosol] + ATP [cytosol] -> ADP [cytosol] + Phosphate [cytosol] + H+ [cytosol] + H2S2O3 [cytosol]. thiosulfate transport via ABC system (EC 3.6.3.25, 7.3.2.d), encoded by WP_089951975.1 or WP_089951977.1 or WP_089951966.1.
- L-Isoleucine [extracellular space] + H2O [cytosol] + ATP [cytosol] -> ADP [cytosol] + Phosphate [cytosol] + H+ [cytosol] + L-Isoleucine [cytosol]. nonpolar-amino-acid-transporting ATPase (EC 3.6.3.22), encoded by WP_089953159.1 or WP_228769393.1 or WP_089961604.1 or WP_228769081.1 or WP_089953786.1 or WP_089961377.1 or WP_089961380.1 or WP_089953161.1 or WP_089963878.1 or WP_089963875.1 or WP_089961600.1 or WP_089953789.1 or WP_089953155.1.
- Vitamin B12 [extracellular space] + H2O [cytosol] + ATP [cytosol] -> Vitamin B12 [cytosol] + ADP [cytosol] + Phosphate [cytosol] + H+ [cytosol]. Vitamin ABC transport, encoded by WP_089960856.1.
- methanesulfonate [extracellular space] + H2O [cytosol] + ATP [cytosol] -> methanesulfonate [cytosol] + ADP [cytosol] + Phosphate [cytosol] + H+ [cytosol]. methanesulfonate transport via ABC system, encoded by WP_089955566.1.
- L-Valine [extracellular space] + H2O [cytosol] + ATP [cytosol] -> ADP [cytosol] + Phosphate [cytosol] + H+ [cytosol] + L-Valine [cytosol]. nonpolar-amino-acid-transporting ATPase (EC 3.6.3.22), encoded by WP_089953159.1 or WP_228769393.1 or WP_089961604.1 or WP_228769081.1 or WP_089953786.1 or WP_089961377.1 or WP_089961380.1 or WP_089953161.1 or WP_089963878.1 or WP_089963875.1 or WP_089961600.1 or WP_089953789.1 or WP_089953155.1.
- K+ [extracellular space] <-> K+ [cytosol]. Potassium uptake (EC 1.A.1.-.-), encoded by WP_089956528.1.
- L-Lysine [cytosol] + H+ [extracellular space] <-> L-Lysine [extracellular space] + H+ [cytosol]. L-lysine transport out via proton antiport reversible, encoded by WP_089963668.1.
- Calomide [extracellular space] + H2O [cytosol] + ATP [cytosol] -> ADP [cytosol] + Phosphate [cytosol] + H+ [cytosol] + Calomide [cytosol]. Adenosylcobalamin transport via ABC system (periplasm) (EC 3.6.3.33), encoded by WP_089960856.1.
- H2O [cytosol] + ATP [cytosol] + fe3 [extracellular space] -> ADP [cytosol] + Phosphate [cytosol] + H+ [cytosol] + fe3 [cytosol]. ATP phosphohydrolase (ferric-ion-transporting) (EC 3.6.3.30, 7.2.2.e), no gene assigned.
- O2 [extracellular space] <-> O2 [cytosol]. O2 transport via diffusion, no gene assigned.
- CO2 [extracellular space] <-> CO2 [cytosol]. CO2 transporter via diffusion, no gene assigned.
- H+ [extracellular space] + Glycogen [extracellular space] -> Glycogen [cytosol] + H+ [cytosol]. Glycogen transport via proton symport, no gene assigned.
- Ca2+ [extracellular space] + H+ [cytosol] -> Ca2+ [cytosol] + H+ [extracellular space]. calcium transport in/out via proton antiporter (EC 2.A.19.-.-), no gene assigned.
- H+ [extracellular space] + Thiamine phosphate [extracellular space] -> H+ [cytosol] + Thiamine phosphate [cytosol]. Trimetaphosphate transport in via proton symport, no gene assigned.
- 7-8-Diaminononanoate [cytosol] + H+ [cytosol] -> H+ [extracellular space] + 7-8-Diaminononanoate [extracellular space]. Transport of 7,8-diaminononanoate, extracellular, no gene assigned.
- Zn2+ [extracellular space] + H+ [cytosol] + K+ [cytosol] -> Zn2+ [cytosol] + H+ [extracellular space] + K+ [extracellular space]. ZN2t4, no gene assigned.
- Mn2+ [extracellular space] + H+ [extracellular space] -> Mn2+ [cytosol] + H+ [cytosol]. manganese transport in via proton symport (EC 2.A.55.-.-), no gene assigned.
- 1,2-Diacyl-sn-glycerol dioctadecanoyl [extracellular space] -> 1,2-Diacyl-sn-glycerol dioctadecanoyl [cytosol]. 1,2 diacylglycerol transport via flipping (periplasm to cytoplasm, n-C18:0), no gene assigned.
- H2O [cytosol] + ATP [cytosol] + Sucrose [extracellular space] -> ADP [cytosol] + Phosphate [cytosol] + H+ [cytosol] + Sucrose [cytosol]. ATP phosphohydrolase (disaccharide-importing) (EC 3.6.3.18), no gene assigned.
- H+ [cytosol] + 2 Cl- [extracellular space] -> H+ [extracellular space] + 2 Cl- [cytosol]. Chloride/proton antiport, no gene assigned.
- H+ [cytosol] + fe3 [extracellular space] -> H+ [extracellular space] + fe3 [cytosol]. TRANS-RXNBWI-115525, no gene assigned.
- H+ [extracellular space] + Fe2+ [extracellular space] -> H+ [cytosol] + Fe2+ [cytosol]. Transport of Fe2+, no gene assigned.
- Cu2+ [extracellular space] + H2O [cytosol] + ATP [cytosol] -> Cu2+ [cytosol] + ADP [cytosol] + Phosphate [cytosol] + H+ [cytosol]. Copper transport via ABC system, encoded by WP_228769233.1 or WP_089959224.1 or WP_089960906.1.
- H2O [cytosol] + ATP [cytosol] + Cu2+ [cytosol] -> ADP [cytosol] + Phosphate [cytosol] + Cu2+ [extracellular space] + H+ [cytosol]. Copper-transporting ATPase (EC 3.6.3.-, 3.6.3.4, 3.A.3.-.-), encoded by WP_228769233.1 or WP_089959224.1 or WP_089960906.1.
- D-Ribose [extracellular space] + H2O [cytosol] + ATP [cytosol] -> ADP [cytosol] + Phosphate [cytosol] + H+ [cytosol] + D-Ribose [cytosol]. monosaccharide-transporting ATPase (EC 3.6.3.17), encoded by WP_089961810.1.
- H2O [cytosol] + ATP [cytosol] + D-Ribose [cytosol] -> ADP [cytosol] + Phosphate [cytosol] + H+ [cytosol] + D-Ribose [extracellular space]. D-ribose transport out via ABC system (EC 3.A.1.2.-), encoded by WP_089961810.1.
- Mg [cytosol] <-> Mg [extracellular space]. magnesium transport in/out via permease (no H+) (EC 1.A.35.-.-), encoded by WP_089955240.1 or WP_089962218.1 or WP_194944573.1.
- H2O [cytosol] + ATP [cytosol] + Mg [extracellular space] -> ADP [cytosol] + Phosphate [cytosol] + H+ [cytosol] + Mg [cytosol]. Mg2+-importing ATPase (EC 3.6.3.2, 7.2.2.m), no gene assigned.
- 2 H+ [cytosol] + Mg [extracellular space] -> 2 H+ [extracellular space] + Mg [cytosol]. magnesium (Mg+2) transport in/out via proton antiport (periplasm), no gene assigned.

Subsystem: Transport